Histidine metabolism in Streptomyces griseus subsp. griseus (strain JCM 4626 / NBRC 13350)
Subsystem of Path2Models BMID000000140768, a genome-scale metabolic model of Streptomyces griseus subsp. griseus (strain JCM 4626 / NBRC 13350). It holds 15 reactions and 20 genes.
The model assigns no subsystems; reactions are grouped by the KEGG pathway of their KEGG reaction, so a group may be only a fragment of its pathway. Arrows are two-way because the pipeline did not curate directions.

1. 4-imidazolone-5-propanoate amidohydrolase, EC 3.5.2.7
   H(+) + H2O + 4-Imidazolone-5-propanoate <=> H(+) + N-formimidoyl-L-glutamate(1-)  (intracellular)
   Genes: SGR_4465
   KEGG R02288

2. 4,5-Dihydro-4-oxo-5-imidazolepropanoate hydro-lyase, EC 4.2.1.49
   H(+) + 4-Imidazolone-5-propanoate <=> H(+) + H2O + trans-urocanate  (intracellular)
   Genes: SGR_4462
   KEGG R02914

3. L-histidine ammonia-lyase (urocanate-forming), EC 4.3.1.3
   NH4(+) + trans-urocanate <=> L-histidine zwitterion  (intracellular)
   Genes: SGR_2611
   KEGG R01168

4. L-histidinal:NAD+ oxidoreductase, EC 1.1.1.23
   H2O + L-histidinal + NAD(+) <=> 2 H(+) + NADH(2-) + L-histidine zwitterion  (intracellular)
   Genes: SGR_5450
   KEGG R01163

5. S-adenosyl-L-methionine:L-histidine N-methyltransferase, EC 2.1.1.-
   H(+) + S-adenosyl-L-homocysteine + N(pros)-methyl-L-histidine <=> L-histidine zwitterion + S-adenosyl-L-methionine  (intracellular)
   Genes: SGR_1654 or SGR_5985
   KEGG R01159

6. Imidazole acetaldehyde:NAD+ oxidoreductase, EC 1.2.1.3
   2 H(+) + NADH(2-) + imidazole-4-acetate <=> imidazole-4-acetaldehyde + H2O + NAD(+)  (intracellular)
   Genes: SGR_2630 or SGR_351 or SGR_5794 or SGR_6067
   KEGG R04065

7. L-Histidinol:NAD+ oxidoreductase, EC 1.1.1.23
   H(+) + NADH(2-) + L-histidinal <=> L-histidinol(1+) + NAD(+)  (intracellular)
   Genes: SGR_5450
   KEGG R03012

8. L-Histidinol-phosphate phosphohydrolase, EC 3.1.3.15
   L-histidinol(1+) + phosphate <=> L-histidinol phosphate(1-) + H2O  (intracellular)
   Genes: SGR_2314
   KEGG R03013

9. 5-Amino-2-oxopentanoate:2-oxoglutarate aminotransferase, EC 2.6.1.9
   3-(imidazol-4-yl)-2-oxopropyl phosphate(2-) + L-glutamate <=> L-histidinol phosphate(1-) + 2-oxoglutarate  (intracellular)
   Genes: SGR_3647 or SGR_5451
   KEGG R03243

10. 1-(5-phospho-D-ribosyl)-ATP:diphosphate phospho-alpha-D-ribosyl-transferase, EC 2.4.2.17
   ATP + 5-phosphoribosyl diphosphate <=> diphosphate(3-) + 1-(5-phospho-D-ribosyl)-ATP  (intracellular)
   Genes: SGR_6095
   KEGG R01071

11. Phosphoribosyl-ATP pyrophosphohydrolase, EC 3.6.1.31
   H(+) + diphosphate(3-) + 1-(5-phosphoribosyl)-5'-AMP <=> 1-(5-phospho-D-ribosyl)-ATP + H2O  (intracellular)
   Genes: SGR_6094
   KEGG R04035

12. D-erythro-1-(Imidazol-4-yl)glycerol 3-phosphate hydro-lyase, EC 4.2.1.19
   3-(imidazol-4-yl)-2-oxopropyl phosphate(2-) + H2O <=> D-erythro-1-(imidazol-4-yl)glycerol 3-phosphate(2-)  (intracellular)
   Genes: SGR_5452
   KEGG R03457

13. R04558, EC 2.4.2.-, 4.1.3.-
   H(+) + D-erythro-1-(imidazol-4-yl)glycerol 3-phosphate(2-) + 5-amino-1-(5-phospho-D-ribosyl)imidazole-4-carboxamide(2-) + L-glutamate <=> 5-[(5-phospho-1-deoxy-D-ribulos-1-ylimino)methylamino]-1-(5-phospho-D-ribosyl)imidazole-4-carboxamide + L-glutamine zwitterion  (intracellular)
   Genes: SGR_5457 or SGR_5454
   KEGG R04558

14. N-(5'-Phospho-D-ribosylformimino)-5-amino-1- (5''-phospho-D-ribosyl)-4-imidazolecarboxamide ketol-isomerase, EC 5.3.1.16
   1-(5-phospho-D-ribosyl)-5-[(5-phospho-D-ribosylamino)methylideneamino]imidazole-4-carboxamide(4-) <=> 5-[(5-phospho-1-deoxy-D-ribulos-1-ylimino)methylamino]-1-(5-phospho-D-ribosyl)imidazole-4-carboxamide  (intracellular)
   Genes: SGR_5455
   KEGG R04640

15. 1-(5-phospho-D-ribosyl)-AMP 1,6-hydrolase, EC 3.5.4.19
   1-(5-phospho-D-ribosyl)-5-[(5-phospho-D-ribosylamino)methylideneamino]imidazole-4-carboxamide(4-) <=> 1-(5-phosphoribosyl)-5'-AMP + H2O  (intracellular)
   Genes: SGR_5464
   KEGG R04037

Genes: SGR_4465, SGR_4462, SGR_2611, SGR_2630, SGR_351, SGR_5794, SGR_6067, SGR_6095, SGR_5450, SGR_2314, SGR_3647, SGR_5451, SGR_5452, SGR_5455, SGR_5464, SGR_6094, SGR_5457, SGR_5454, SGR_1654, SGR_5985